# Cardiolipin Biosynthesis CL(14:0/14:0/14:0/a-21:0) (SMP0273193)

Organism: Mus musculus
Category: Metabolite Pathway / Metabolic

## Description
Cardiolipin (CL) is an important component of the inner mitochondrial membrane where it constitutes about 20% of the total lipid composition. It is essential for the optimal function of numerous enzymes that are involved in mitochondrial energy metabolism (Wikipedia). Cardiolipin biosynthesis occurs mainly in the mitochondria, but there also exists an alternative synthesis route for CDP-diacylglycerol that takes place in the endoplasmic reticulum. This second route may supplement this pathway. All membrane-localized enzymes are coloured dark green in the image. First, dihydroxyacetone phosphate (or glycerone phosphate) from glycolysis is used by the cytosolic enzyme glycerol-3-phosphate dehydrogenase [NAD(+)] to synthesize sn-glycerol 3-phosphate. Second, the mitochondrial outer membrane enzyme glycerol-3-phosphate acyltransferase esterifies an acyl-group to the sn-1 position of sn-glycerol 3-phosphate to form 1-acyl-sn-glycerol 3-phosphate (lysophosphatidic acid or LPA). Third, the enzyme 1-acyl-sn-glycerol-3-phosphate acyltransferase converts LPA into phosphatidic acid (PA or 1,2-diacyl-sn-glycerol 3-phosphate) by esterifying an acyl-group to the sn-2 position of the glycerol backbone. PA is then transferred to the inner mitochondrial membrane to continue cardiolipin synthesis. Fourth, magnesium-dependent phosphatidate cytidylyltransferase catalyzes the conversion of PA into CDP-diacylglycerol. Fifth, CDP-diacylglycerol--glycerol-3-phosphate 3-phosphatidyltransferase synthesizes phosphatidylglycerophosphate (PGP). Sixth, phosphatidylglycerophosphatase and protein-tyrosine phosphatase dephosphorylates PGP to form phosphatidylglycerol (PG). Last, cardiolipin synthase catalyzes the synthesis of cardiolipin by transferring a phosphatidyl group from a second CDP-diacylglycerol to PG. It requires a divalent metal cation cofactor.

## References
PMID 3027100, PMID 3755721, PMID 3015943, PMID 1721057, PMID 16682971, PMID 16141072